One subsystem of AGORA2 Staphylococcus aureus subsp aureus 21283, a genome-scale metabolic model of Staphylococcus aureus subsp aureus 21283, version 2.01: 9 reactions and 14 genes.

1. Acetyl Coenzyme A C-Acetyltransferase, EC 2.3.1.9
   2 Acetyl-CoA <=> Acetoacetyl-CoA + CoA  (cytosol)
   Genes: (SA21283_RS06365 or SA21283_RS14685 or SA21283_RS08460) or (SA21283_RS06365 or SA21283_RS08460)

2. anthranilate synthase, EC 4.1.3.27
   chorismate + L-glutamine => anthranilate + L-glutamate + H+ + Pyruvate  (cytosol)
   Genes: 904754.3.1076_2.peg or 904754.3.1077_1.peg

3. anthranilate phosphoribosyltransferase, EC 2.4.2.18
   anthranilate + 5-Phospho-alpha-D-ribose 1-diphosphate => Diphosphate + N-(5-Phospho-D-ribosyl)anthranilate  (cytosol)
   Genes: 904754.3.1075_5.peg

4. phosphoribosylanthranilate isomerase, EC 5.3.1.24
   N-(5-Phospho-D-ribosyl)anthranilate <=> 1-(2-Carboxyphenylamino)-1-deoxy-D-ribulose 5-phosphate  (cytosol)
   Genes: 904754.3.1073_6.peg

5. indole-3-glycerol-phosphate synthase, EC 4.1.1.48
   1-(2-Carboxyphenylamino)-1-deoxy-D-ribulose 5-phosphate + H+ => C-(3-Indolyl)-glycerol 3-phosphate + CO2 + H2O  (cytosol)
   Genes: 904754.3.1074_9.peg

6. tryptophan synthase (indoleglycerol phosphate), EC 4.2.1.20
   C-(3-Indolyl)-glycerol 3-phosphate + L-serine => Glyceraldehyde 3-phosphate + H2O + L-tryptophan  (cytosol)
   Genes: 904754.3.1071_10.peg or 904754.3.1072_11.peg

7. (1S,2R)-1-C-(indol-3-yl)glycerol 3-phosphate, EC 4.2.1.20
   C-(3-Indolyl)-glycerol 3-phosphate <=> Glyceraldehyde 3-phosphate + Indole  (cytosol)
   Genes: SA21283_RS09135 and SA21283_RS09130

8. tryptophan synthase (indole), EC 4.2.1.122, 4.2.1.20
   Indole + L-serine => H2O + L-tryptophan  (cytosol)
   Genes: SA21283_RS09135 and SA21283_RS09130

9. anthranilate synthase 2, EC 4.1.3.27
   chorismate + Ammonium => anthranilate + H2O + H+ + Pyruvate  (cytosol)
   Genes: SA21283_RS09160 and SA21283_RS09155

Genes: SA21283_RS06365, SA21283_RS14685, SA21283_RS08460, 904754.3.1075_5.peg, 904754.3.1076_2.peg, 904754.3.1077_1.peg, SA21283_RS09160, SA21283_RS09155, 904754.3.1074_9.peg, 904754.3.1073_6.peg, 904754.3.1071_10.peg, 904754.3.1072_11.peg, SA21283_RS09135, SA21283_RS09130

Subsystem: Tryptophan metabolism